# Valine, leucine and isoleucine degradation - Streptomyces sp. CB09001
KEGG pathway stcb00280
Organism: Streptomyces sp. CB09001
The steps and any description are KEGG's general ones. This genome's genes are matched to them by orthology.
Only part of this genome's gene assignments is listed here.
Class: Metabolism > Amino acid metabolism

[Reactions]
* 4-Methyl-2-oxopentanoate + Thiamin diphosphate => 3-Methyl-1-hydroxybutyl-ThPP. 4-Methyl-2-oxopentanoate + Thiamin diphosphate <=> 3-Methyl-1-hydroxybutyl-ThPP + CO2 (R07601, EC 1.2.4.4). Catalysed by 2-oxoisovalerate dehydrogenase E1 component subunit alpha: pdhA (C4J65_15925), pdhA (C4J65_16000).
* 3-Methyl-1-hydroxybutyl-ThPP + Enzyme N6-(lipoyl)lysine <=> [Dihydrolipoyllysine-residue (2-methylpropanoyl)transferase] S-(3-methylbutanoyl)dihydrolipoyllysine + Thiamin diphosphate (R07602, EC 1.2.4.4). Catalysed by 2-oxoisovalerate dehydrogenase E1 component subunit alpha: pdhA.
* Enzyme N6-(dihydrolipoyl)lysine => Enzyme N6-(lipoyl)lysine. Enzyme N6-(dihydrolipoyl)lysine + NAD+ <=> Enzyme N6-(lipoyl)lysine + NADH + H+ (R07618, EC 1.8.1.4). Catalysed by dihydrolipoyl dehydrogenase: lpdA (C4J65_07770).
* 3-Methyl-2-oxobutanoic acid + Thiamin diphosphate => 2-Methyl-1-hydroxypropyl-ThPP. 3-Methyl-2-oxobutanoic acid + Thiamin diphosphate <=> 2-Methyl-1-hydroxypropyl-ThPP + CO2 (R07599, EC 1.2.4.4). Catalysed by 2-oxoisovalerate dehydrogenase E1 component subunit alpha: pdhA.
* 2-Methyl-1-hydroxypropyl-ThPP + Enzyme N6-(lipoyl)lysine <=> [Dihydrolipoyllysine-residue (2-methylpropanoyl)transferase] S-(2-methylpropanoyl)dihydrolipoyllysine + Thiamin diphosphate (R07600, EC 1.2.4.4). Catalysed by 2-oxoisovalerate dehydrogenase E1 component subunit alpha: pdhA.
* (S)-3-Methyl-2-oxopentanoic acid + Thiamin diphosphate => 2-Methyl-1-hydroxybutyl-ThPP. (S)-3-Methyl-2-oxopentanoic acid + Thiamin diphosphate <=> 2-Methyl-1-hydroxybutyl-ThPP + CO2 (R07603, EC 1.2.4.4). Catalysed by 2-oxoisovalerate dehydrogenase E1 component subunit alpha: pdhA.
* Enzyme N6-(lipoyl)lysine + 2-Methyl-1-hydroxybutyl-ThPP => [Dihydrolipoyllysine-residue (2-methylpropanoyl)transferase] S-(2-methylbutanoyl)dihydrolipoyllysine + Thiamin diphosphate. 2-Methyl-1-hydroxybutyl-ThPP + Enzyme N6-(lipoyl)lysine <=> [Dihydrolipoyllysine-residue (2-methylpropanoyl)transferase] S-(2-methylbutanoyl)dihydrolipoyllysine + Thiamin diphosphate (R07604, EC 1.2.4.4). Catalysed by 2-oxoisovalerate dehydrogenase E1 component subunit alpha: pdhA.
